The Consensus Genome-Scale Metabolic Model of Yeast (hongzhonglu/digital_cell_course): Lysine metabolism
Organism: Saccharomyces cerevisiae S288C
7 reactions and 10 genes.

1. 2-aminoadipate transaminase (r_0018), EC 2.6.1.39, 2.6.1.57, 2.6.1.7
   2-oxoadipic acid + L-glutamate <-> 2-oxoglutarate + L-2-aminoadipate  (cytoplasm)
   Genes: YER152C or ARO8 [YGL202W] or BNA3 [YJL060W]
   Evidence: PMID 10714900, 19342587

2. L-aminoadipate-semialdehyde dehydrogenase (NADPH) (r_0678), EC 1.2.1.31, 1.2.1.95, 2.7.8.7
   ATP + H+ + L-2-aminoadipate + NADPH -> AMP + diphosphate + L-allysine + NADP(+)  (cytoplasm)
   Genes: LYS2 [YBR115C] and LYS5 [YGL154C]
   Evidence: PMID 3928261

3. saccharopine dehydrogenase (NADP, L-glutamate forming) (r_0989), EC 1.5.1.10
   H+ + L-allysine + L-glutamate + NADPH -> H2O + L-saccharopine + NADP(+)  (cytoplasm)
   Genes: LYS9 [YNR050C]
   Evidence: PMID 3123231

4. saccharopine dehydrogenase (NAD, L-lysine forming) (r_0988), EC 1.5.1.7
   H2O + L-saccharopine + NAD -> 2-oxoglutarate + H+ + L-lysine + NADH  (cytoplasm)
   Genes: LYS1 [YIR034C]
   Evidence: PMID 3928261

5. 2-methylcitrate dehydratase (r_0027), EC 4.2.1.36
   homocitrate <-> but-1-ene-1,2,4-tricarboxylic acid + H2O  (mitochondrion)
   Genes: LYS4 [YDR234W]
   Evidence: PMID 5908136
   Note: MetaNetX ID curated (PR #220)

6. homoacontinate hydratase (r_0542), EC 4.2.1.36
   but-1-ene-1,2,4-tricarboxylic acid + H2O <-> homoisocitrate  (mitochondrion)
   Genes: ACO2 [YJL200C] or LYS4 [YDR234W]
   Evidence: PMID 2507177

7. homoisocitrate dehydrogenase (r_0545), EC 1.1.1.87
   homoisocitrate + NAD -> 2-oxoadipic acid + CO2 + NADH  (mitochondrion)
   Genes: LYS12 [YIL094C]
   Evidence: PMID 10714900
   Note: model.S(606,430) curated (PR #222)

Genes: YER152C, ARO8, BNA3, LYS4, ACO2, LYS12, LYS2, LYS5, LYS1, LYS9